One subsystem of 2702.519 (emmamglass/bacterialvaginosis_interactions), a genome-scale metabolic model of Gardnerella vaginalis: 3 reactions and 4 genes.
The model file names no subsystems; reactions are grouped by the subsystem or pathway that their identifiers have in BiGG, VMH, KEGG or MetaCyc, so a group may be only a fragment of its pathway.
The model names genes by KEGG entries, such as mmob:F6R98_04795. These are probably homologs, not this organism's own genes.

1. Reduced Ferredoxin:Acetylene Oxidoreductase (Atp-Hydrolysing), EC 1.18.6.1
   Ethyne + H2O + ATP + H+ + Reducedferredoxin <=> Ethylene + ADP + Phosphate + Oxidizedferredoxin  (cytosol)
   Genes: mmob:F6R98_04795 or cyp:PCC8801_1785

2. cis-3-Chloro-2-propene-1-ol:NAD+ oxidoreductase, EC 1.1.1.1
   cis-3-Chloro-2-propene-1-ol + NAD <=> cis-3-Chloroallyl aldehyde + NADH + H+  (cytosol)
   Genes: gvg:HMPREF0421_20841 or gvh:HMPREF9231_0240

3. rxn04782, EC 4.1.1.-
   H+ + 3-Oxopropanoate <=> CO2 + Acetaldehyde  (cytosol)

Genes: mmob:F6R98_04795, cyp:PCC8801_1785, gvg:HMPREF0421_20841, gvh:HMPREF9231_0240

Subsystem: Chloroalkane and chloroalkene degradation